AGORA2 Lactobacillus rhamnosus ATCC 8530: genome-scale metabolic model of Lactobacillus rhamnosus ATCC 8530 (version 2.01)
AGORA2 reconstructs the metabolism of human-associated microbes: drafts from KBase/ModelSEED refined with the DEMETER pipeline (Heinken et al. 2023, PMID 36658342).

The model has 2318 reactions, 2089 metabolites and 1128 genes. Metabolites by compartment: cytoplasm 1597, extracellular 492.
Reactions are grouped by the subsystem they have in other AGORA2 strains.

Subsystems (reactions, genes):
- Exchange/demand reaction: 504, 125
- Transport, extracellular: 491, 175
- Glycerophospholipid metabolism: 174, 55
- Drug metabolism: 171, 3
- Fatty acid synthesis: 103, 8
- Nucleotide interconversion: 68, 57
- Cell wall biosynthesis: 51, 38
- Glycolysis/gluconeogenesis: 34, 67
- Xenobiotics metabolism: 31, 25
- Pentose and glucuronate interconversions: 23, 31
- Starch and sucrose metabolism: 23, 32
- Ubiquinone and other terpenoid-quinone biosynthesis: 22, 7
- Fructose and mannose metabolism: 22, 55
- Pyrimidine synthesis: 22, 17
- Pyruvate metabolism: 21, 38
- Pentose phosphate pathway: 21, 44
- Methionine and cysteine metabolism: 20, 31
- Folate metabolism: 19, 23
- Peptide metabolism: 18, 3
- Flavonoid, isoflavonoid, and polyphenol metabolism: 17, 19
- Arginine and proline metabolism: 16, 22
- Purine catabolism: 15, 17
- Galactose metabolism: 15, 21
- Aminosugar metabolism: 15, 21
- Glycine, serine, alanine, and threonine metabolism: 15, 19
- Histidine metabolism: 15, 16
- Vitamin B12 metabolism: 14, 6
- Respiration: 14, 23
- Valine, leucine, and isoleucine metabolism: 12, 10
- NAD metabolism: 12, 14
- Plant polysaccharide degradation: 11, 29
- Fatty acid oxidation: 11, 9
- Purine synthesis: 11, 16
- Miscellaneous: 11, 16
- Thiamine metabolism: 11, 20
- Lysine metabolism: 10, 15
- Propanoate metabolism: 10, 21
- Inositol phosphate metabolism: 10, 14
- CoA synthesis: 9, 9
- Tryptophan metabolism: 9, 11
- Phenylalanine metabolism: 9, 7
- Pyrimidine catabolism: 8, 12
- Tyrosine metabolism: 8, 24
- Vitamin B6 metabolism: 8, 12
- Alanine and aspartate metabolism: 8, 11
- Glutathione metabolism: 8, 11
- Terpenoid backbone biosynthesis: 8, 7
- Glyoxylate and dicarboxylate metabolism: 8, 11
- Glutamate metabolism: 7, 8
- Transport: 7, 0
- Beta-alanine metabolism: 6, 11
- Sulfur metabolism: 6, 12
- Sphingolipid metabolism: 6, 6
- Urea cycle: 6, 7
- Citric acid cycle: 6, 8
- Squalene and cholesterol synthesis: 6, 11
- Heme synthesis: 6, 1
- N-glycan degradation: 5, 5
- Vitamin B2 metabolism: 5, 10
- O-glycan degradation: 5, 3
- Butanoate metabolism: 4, 4
- Nucleotide salvage pathway: 4, 7
- Tetrahydrobiopterin metabolism: 4, 2
- Ascorbate and aldarate metabolism: 4, 4
- Cholesterol metabolism: 4, 5
- Vitamin A metabolism: 4, 6
- Selenoamino acid metabolism: 4, 6
- Reactions with no subsystem: 4, 1
- Biotin metabolism: 3, 7
- Toluene degradation: 3, 2
- Bile acid metabolism: 3, 3
- Lipopolysaccharide biosynthesis: 3, 4
- Others: 3, 6
- Benzoate degradation: 2, 7
- Aminobenzoate degradation: 2, 4
- Atrazine degradation: 2, 2
- C5-branched dibasic acid metabolism: 2, 3
- Nucleotide sugar metabolism: 2, 4
- tRNA Charging: 2, 1
- Bile acid synthesis: 2, 4
- Histone phosphorylation: 2, 5
- Limonene and pinene degradation: 2, 2
- Unassigned: 2, 7
- Xylene degradation: 1, 1
- Methane metabolism: 1, 1
- Geraniol degradation: 1, 2
- Glycosphingolipid metabolism: 1, 2
- Arachidonic acid metabolism: 1, 1
- Biosynthesis of siderophore group nonribosomal peptides: 1, 1
- Primary amine metabolism: 1, 1
- Cyanoamino acid metabolism: 1, 2
- Oxidative phosphorylation: 1, 2
- Lipoate metabolism: 1, 1
- Carbon fixation in photosynthetic organisms: 1, 3
- Taurine and hypotaurine metabolism: 1, 2
- ROS detoxification: 1, 3
- CoA catabolism: 1, 1